GCF_001718795.1 (allons42/eBiota): Membrane bioenergetics
Organism: an organism or community that the file does not name
3 reactions and 2 genes.
The model file names no subsystems; reactions are grouped by the subsystem or pathway that their identifiers have in BiGG, VMH, KEGG or MetaCyc, so a group may be only a fragment of its pathway.

1. FMN reductase  NADPH dependent (FMNRy)
   FMN + H+ + NADPH → NADP+ + Flavin mononucleotide reduced  (cytosol)

2. Menauinol oxidase  72 protons (CYTB_B3)
   4 H+ [cytosol] + 0.5 O2 [cytosol] + Menaquinol 7 [cytosol] → H2O [cytosol] + 4 H+ [extracellular space] + Menaquinone 7 [cytosol]
   Genes: WP_069242434.1

3. NADH dehydrogenase  Menaquinone 7  no proton (NADH4)
   H+ + NADH + Menaquinone 7 → NAD+ + Menaquinol 7  (cytosol)
   Genes: WP_069242424.1

Genes: WP_069242434.1, WP_069242424.1